One subsystem of Bacteroides thetaiotaomicron VPI-5482 (mmundy42/cobrababel), a genome-scale metabolic model of Bacteroides thetaiotaomicron: 3 reactions and 1 gene.
The model file names no subsystems; reactions are grouped by the subsystem or pathway that their identifiers have in BiGG, VMH, KEGG or MetaCyc, so a group may be only a fragment of its pathway.

1. GTP 7,8-8,9-dihydrolase Folate biosynthesis EC:3.5.4.16
   GTP + H2O → Formamidopyrimidine nucleoside triphosphate  (cytosol)
   Genes: 6666666.58896.peg.4188 [g337]

2. 2-Amino-4-hydroxy-6-(erythro-1,2,3-trihydroxypropyl) dihydropteridine triphosphate 7,8-8,9-dihydrolase Folate biosynthesis EC:3.5.4.16
   7,8-dihydroneopterin 3'-triphosphate(4-) + H2O → 2,5-Diamino-6-(5-triphosphoryl-3,4-trihydroxy-2-oxopentyl)- amino-4-oxopyrimidine  (cytosol)
   Genes: 6666666.58896.peg.4188 [g337]

3. GTP 7,8-8,9-dihydrolase Folate biosynthesis EC:3.5.4.16
   2,5-Diaminopyrimidine nucleoside triphosphate → 2,5-Diamino-6-(5-triphosphoryl-3,4-trihydroxy-2-oxopentyl)- amino-4-oxopyrimidine  (cytosol)
   Genes: 6666666.58896.peg.4188 [g337]

Subsystem: TETRAHYDROBIOPTERIN METABOLISM